output_pathwaytools_UTI89 (PaulineGHG/aucomana): L-lyxose degradation
Organism: an organism or community that the file does not name
3 reactions and 5 genes.

reaction | equation | compartment | EC | gene rule | PMID
cryptic L-xylulose kinase | L-xylulose + ATP -> H+ + L-xylulose 5-phosphate + ADP | cytosol | - | UTI89_C4124 | -
putative hexulose-6-phosphate isomerase | L-xylulose 5-phosphate -> L-ribulose 5-phosphate | cytosol | - | (UTI89_C4126) or (UTI89_C4797) | -
L-ribulose-5-phosphate 4-epimerase | L-ribulose 5-phosphate <-> D-xylulose 5-phosphate | cytosol | - | (UTI89_C4798) or (UTI89_C0066) | -